One subsystem of iCN718 strain model 470.1576, a genome-scale metabolic model of Acinetobacter baumannii strain 470.1576: 1 reaction.

Boundary reactions, cytosol, enters the system: Acyl carrier protein.

Subsystem: Intracellular source/sink